Pathway: Fatty acid metabolism - Mycolicibacter sinensis
KEGG pathway mjd01212
Organism: Mycolicibacter sinensis (Prokaryotes > Bacteria > Actinomycetota > Mycolicibacter)
Genes are placed on KEGG's reference pathway by orthology. The organism may not use every step.
Class: Pathway map

## Fatty acid biosynthesis, elongation (module M00083, complete in this genome)
Step 1: Acetyl-[acyl-carrier protein] + Malonyl-[acyl-carrier protein] => Acetoacetyl-[acp]. Acetyl-[acyl-carrier protein] + Malonyl-[acyl-carrier protein] <=> Acetoacetyl-[acp] + CO2 + Acyl-carrier protein (R04355, EC 2.3.1.-). Catalysed by fatty acid synthase, bacteria type: fas (JDM601_1383).
Step 2: Acetoacetyl-[acp] => (3R)-3-Hydroxybutanoyl-[acyl-carrier protein]. (3R)-3-Hydroxybutanoyl-[acyl-carrier protein] + NADP+ <=> Acetoacetyl-[acp] + NADPH + H+ (R04533, EC 1.1.1.100, 2.3.1.-). Catalysed by 3-oxoacyl-[acyl-carrier protein] reductase: fabG (JDM601_0225), JDM601_3393, fabG (JDM601_3410), JDM601_3595, JDM601_3715, JDM601_3768, JDM601_4239; fatty acid synthase, bacteria type: fas.
Step 3: (3R)-3-Hydroxybutanoyl-[acyl-carrier protein] => But-2-enoyl-[acyl-carrier protein]. (3R)-3-Hydroxybutanoyl-[acyl-carrier protein] <=> But-2-enoyl-[acyl-carrier protein] + H2O (R04428, EC 2.3.1.-). Catalysed by fatty acid synthase, bacteria type: fas.
Step 4: But-2-enoyl-[acyl-carrier protein] => Butyryl-[acp]. Butyryl-[acp] + NAD+ <=> But-2-enoyl-[acyl-carrier protein] + NADH + H+ (R04429, EC 2.3.1.-). Catalysed by fatty acid synthase, bacteria type: fas.
Step 5: Butyryl-[acp] + Malonyl-[acyl-carrier protein] => 3-Oxohexanoyl-[acp]. Butyryl-[acp] + Malonyl-[acyl-carrier protein] <=> 3-Oxohexanoyl-[acp] + CO2 + Acyl-carrier protein (R04952, EC 2.3.1.-). Catalysed by fatty acid synthase, bacteria type: fas.
Step 6: 3-Oxohexanoyl-[acp] => (3R)-3-Hydroxyhexanoyl-[acyl-carrier protein]. (3R)-3-Hydroxyhexanoyl-[acyl-carrier protein] + NADP+ <=> 3-Oxohexanoyl-[acp] + NADPH + H+ (R04953, EC 1.1.1.100, 2.3.1.-). Catalysed by 3-oxoacyl-[acyl-carrier protein] reductase: fabG, JDM601_3393, JDM601_3595, JDM601_3715, JDM601_3768, JDM601_4239; fatty acid synthase, bacteria type: fas.
Step 7: (3R)-3-Hydroxyhexanoyl-[acyl-carrier protein] => trans-Hex-2-enoyl-[acp]. (3R)-3-Hydroxyhexanoyl-[acyl-carrier protein] <=> trans-Hex-2-enoyl-[acp] + H2O (R04954, EC 2.3.1.-). Catalysed by fatty acid synthase, bacteria type: fas.
Step 8: trans-Hex-2-enoyl-[acp] => Hexanoyl-[acp]. Hexanoyl-[acp] + NAD+ <=> trans-Hex-2-enoyl-[acp] + NADH + H+ (R04955, EC 2.3.1.-). Catalysed by fatty acid synthase, bacteria type: fas.
Step 9: Hexanoyl-[acp] + Malonyl-[acyl-carrier protein] => 3-Oxooctanoyl-[acp]. Hexanoyl-[acp] + Malonyl-[acyl-carrier protein] <=> 3-Oxooctanoyl-[acp] + CO2 + Acyl-carrier protein (R04957, EC 2.3.1.-). Catalysed by fatty acid synthase, bacteria type: fas.
Step 10: 3-Oxooctanoyl-[acp] => (3R)-3-Hydroxyoctanoyl-[acyl-carrier protein]. (3R)-3-Hydroxyoctanoyl-[acyl-carrier protein] + NADP+ <=> 3-Oxooctanoyl-[acp] + NADPH + H+ (R04536, EC 1.1.1.100, 2.3.1.-). Catalysed by 3-oxoacyl-[acyl-carrier protein] reductase: fabG, JDM601_3393, JDM601_3595, JDM601_3715, JDM601_3768, JDM601_4239; fatty acid synthase, bacteria type: fas.
Step 11: (3R)-3-Hydroxyoctanoyl-[acyl-carrier protein] => trans-Oct-2-enoyl-[acp]. (3R)-3-Hydroxyoctanoyl-[acyl-carrier protein] <=> trans-Oct-2-enoyl-[acp] + H2O (R04537, EC 2.3.1.-). Catalysed by fatty acid synthase, bacteria type: fas.
Step 12: trans-Oct-2-enoyl-[acp] => Octanoyl-[acp]. Octanoyl-[acp] + NAD+ <=> trans-Oct-2-enoyl-[acp] + NADH + H+ (R04958, EC 2.3.1.-). Catalysed by fatty acid synthase, bacteria type: fas.
Step 13: Octanoyl-[acp] + Malonyl-[acyl-carrier protein] => 3-Oxodecanoyl-[acp]. Octanoyl-[acp] + Malonyl-[acyl-carrier protein] <=> 3-Oxodecanoyl-[acp] + CO2 + Acyl-carrier protein (R04960, EC 2.3.1.-). Catalysed by fatty acid synthase, bacteria type: fas.
Step 14: 3-Oxodecanoyl-[acp] => (3R)-3-Hydroxydecanoyl-[acyl-carrier protein]. (3R)-3-Hydroxydecanoyl-[acyl-carrier protein] + NADP+ <=> 3-Oxodecanoyl-[acp] + NADPH (R04534, EC 1.1.1.100, 2.3.1.-). Catalysed by 3-oxoacyl-[acyl-carrier protein] reductase: fabG, JDM601_3393, JDM601_3595, JDM601_3715, JDM601_3768, JDM601_4239; fatty acid synthase, bacteria type: fas.
Step 15: (3R)-3-Hydroxydecanoyl-[acyl-carrier protein] => trans-Dec-2-enoyl-[acp]. (3R)-3-Hydroxydecanoyl-[acyl-carrier protein] <=> trans-Dec-2-enoyl-[acp] + H2O (R04535, EC 2.3.1.-). Catalysed by fatty acid synthase, bacteria type: fas.
Step 16: trans-Dec-2-enoyl-[acp] => Decanoyl-[acp]. Decanoyl-[acp] + NAD+ <=> trans-Dec-2-enoyl-[acp] + NADH + H+ (R04961, EC 2.3.1.-). Catalysed by fatty acid synthase, bacteria type: fas.
Step 17: Decanoyl-[acp] + Malonyl-[acyl-carrier protein] => 3-Oxododecanoyl-[acp]. Decanoyl-[acp] + Malonyl-[acyl-carrier protein] <=> 3-Oxododecanoyl-[acp] + CO2 + Acyl-carrier protein (R04963, EC 2.3.1.-). Catalysed by fatty acid synthase, bacteria type: fas.
Step 18: 3-Oxododecanoyl-[acp] => (3R)-3-Hydroxydodecanoyl-[acyl-carrier protein]. (3R)-3-Hydroxydodecanoyl-[acyl-carrier protein] + NADP+ <=> 3-Oxododecanoyl-[acp] + NADPH + H+ (R04964, EC 1.1.1.100, 2.3.1.-). Catalysed by 3-oxoacyl-[acyl-carrier protein] reductase: fabG, JDM601_3393, JDM601_3595, JDM601_3715, JDM601_3768, JDM601_4239; fatty acid synthase, bacteria type: fas.
Step 19: (3R)-3-Hydroxydodecanoyl-[acyl-carrier protein] => trans-Dodec-2-enoyl-[acp]. (3R)-3-Hydroxydodecanoyl-[acyl-carrier protein] <=> trans-Dodec-2-enoyl-[acp] + H2O (R04965, EC 2.3.1.-). Catalysed by fatty acid synthase, bacteria type: fas.
Step 20: trans-Dodec-2-enoyl-[acp] => Dodecanoyl-[acyl-carrier protein]. Dodecanoyl-[acyl-carrier protein] + NAD+ <=> trans-Dodec-2-enoyl-[acp] + NADH + H+ (R04724, EC 2.3.1.-). Catalysed by fatty acid synthase, bacteria type: fas.
Step 21: Dodecanoyl-[acyl-carrier protein] + Malonyl-[acyl-carrier protein] => 3-Oxotetradecanoyl-[acp]. Dodecanoyl-[acyl-carrier protein] + Malonyl-[acyl-carrier protein] <=> 3-Oxotetradecanoyl-[acp] + CO2 + Acyl-carrier protein (R04726, EC 2.3.1.-). Catalysed by fatty acid synthase, bacteria type: fas.
Step 22: 3-Oxotetradecanoyl-[acp] => (3R)-3-Hydroxytetradecanoyl-[acyl-carrier protein]. (3R)-3-Hydroxytetradecanoyl-[acyl-carrier protein] + NADP+ <=> 3-Oxotetradecanoyl-[acp] + NADPH + H+ (R04566, EC 1.1.1.100, 2.3.1.-). Catalysed by 3-oxoacyl-[acyl-carrier protein] reductase: fabG, JDM601_3393, JDM601_3595, JDM601_3715, JDM601_3768, JDM601_4239; fatty acid synthase, bacteria type: fas.
Step 23: (3R)-3-Hydroxytetradecanoyl-[acyl-carrier protein] => trans-Tetradec-2-enoyl-[acp]. (3R)-3-Hydroxytetradecanoyl-[acyl-carrier protein] <=> trans-Tetradec-2-enoyl-[acp] + H2O (R04568, EC 2.3.1.-). Catalysed by fatty acid synthase, bacteria type: fas.
Step 24: trans-Tetradec-2-enoyl-[acp] => Tetradecanoyl-[acp]. Tetradecanoyl-[acp] + NAD+ <=> trans-Tetradec-2-enoyl-[acp] + NADH + H+ (R04966, EC 2.3.1.-). Catalysed by fatty acid synthase, bacteria type: fas.
Step 25: Tetradecanoyl-[acp] + Malonyl-[acyl-carrier protein] => 3-Oxohexadecanoyl-[acp]. Tetradecanoyl-[acp] + Malonyl-[acyl-carrier protein] <=> 3-Oxohexadecanoyl-[acp] + CO2 + Acyl-carrier protein (R04968, EC 2.3.1.-). Catalysed by fatty acid synthase, bacteria type: fas.
Step 26: 3-Oxohexadecanoyl-[acp] => (3R)-3-Hydroxypalmitoyl-[acyl-carrier protein]. (3R)-3-Hydroxypalmitoyl-[acyl-carrier protein] + NADP+ <=> 3-Oxohexadecanoyl-[acp] + NADPH + H+ (R04543, EC 1.1.1.100, 2.3.1.-). Catalysed by 3-oxoacyl-[acyl-carrier protein] reductase: fabG, JDM601_3393, JDM601_3595, JDM601_3715, JDM601_3768, JDM601_4239; fatty acid synthase, bacteria type: fas.
Step 27: (3R)-3-Hydroxypalmitoyl-[acyl-carrier protein] => trans-Hexadec-2-enoyl-[acp]. (3R)-3-Hydroxypalmitoyl-[acyl-carrier protein] <=> trans-Hexadec-2-enoyl-[acp] + H2O (R04544, EC 2.3.1.-). Catalysed by fatty acid synthase, bacteria type: fas.
Step 28: trans-Hexadec-2-enoyl-[acp] => Hexadecanoyl-[acp]. Hexadecanoyl-[acp] + NAD+ <=> trans-Hexadec-2-enoyl-[acp] + NADH + H+ (R04969, EC 2.3.1.-). Catalysed by fatty acid synthase, bacteria type: fas.

## beta-Oxidation (module M00087, complete in this genome)
Step 1: Palmitoyl-CoA => trans-Hexadec-2-enoyl-CoA. Palmitoyl-CoA + FAD <=> trans-Hexadec-2-enoyl-CoA + FADH2 (R01279, EC 1.3.3.6, 1.3.8.7, 1.3.8.8). Catalysed by acyl-CoA oxidase: JDM601_1578; acyl-CoA dehydrogenase: fadE2_1 (JDM601_0253), fadE1_1 (JDM601_0703), fadE12_1 (JDM601_0735), JDM601_0739, fadE25_2 (JDM601_0870), fadE13 (JDM601_0929), fadE2_1 (JDM601_2515), fadE23 (JDM601_2850), fadE12_3 (JDM601_2856), fadE25_2 (JDM601_3210), JDM601_4264; long-chain-acyl-CoA dehydrogenase: fadE20 (JDM601_2465), fadE20 (JDM601_2944).
Step 2: trans-Hexadec-2-enoyl-CoA <=> (S)-3-Hydroxyhexadecanoyl-CoA. (S)-3-Hydroxyhexadecanoyl-CoA <=> trans-Hexadec-2-enoyl-CoA + H2O (R04738, EC 4.2.1.17). Catalysed by enoyl-CoA hydratase: echA8 (JDM601_1016), echA8_5 (JDM601_1421), echA12 (JDM601_2243), echA17 (JDM601_2766); 3-hydroxyacyl-CoA dehydrogenase / enoyl-CoA hydratase / 3-hydroxybutyryl-CoA epimerase: fadB (JDM601_0785).
Step 3: (S)-3-Hydroxyhexadecanoyl-CoA <=> 3-Oxopalmitoyl-CoA. (S)-3-Hydroxyhexadecanoyl-CoA + NAD+ <=> 3-Oxopalmitoyl-CoA + NADH + H+ (R04737, EC 1.1.1.35). Catalysed by 3-hydroxyacyl-CoA dehydrogenase / enoyl-CoA hydratase / 3-hydroxybutyryl-CoA epimerase: fadB.
Step 4: 3-Oxopalmitoyl-CoA <=> Tetradecanoyl-CoA + Acetyl-CoA. Tetradecanoyl-CoA + Acetyl-CoA <=> CoA + 3-Oxopalmitoyl-CoA (R03991, EC 2.3.1.16). Catalysed by acetyl-CoA acyltransferase: JDM601_3396, fadA5 (JDM601_3694), fadA6_1 (JDM601_3713), JDM601_3842, fadA6_2 (JDM601_0738), fadA6_3 (JDM601_1117), ltp1 (JDM601_2546), ltp1_1 (JDM601_3745).
Step 5: Tetradecanoyl-CoA => trans-Tetradec-2-enoyl-CoA. Tetradecanoyl-CoA + FAD <=> trans-Tetradec-2-enoyl-CoA + FADH2 (R03990, EC 1.3.3.6, 1.3.8.7, 1.3.8.8). Catalysed by acyl-CoA oxidase: JDM601_1578; acyl-CoA dehydrogenase: fadE2_1, fadE1_1, fadE12_1, JDM601_0739, fadE25_2, fadE13, fadE23, fadE12_3, JDM601_4264; long-chain-acyl-CoA dehydrogenase: fadE20.
Step 6: trans-Tetradec-2-enoyl-CoA <=> (S)-3-Hydroxytetradecanoyl-CoA. (S)-3-Hydroxytetradecanoyl-CoA <=> trans-Tetradec-2-enoyl-CoA + H2O (R04740, EC 4.2.1.17). Catalysed by enoyl-CoA hydratase: echA8, echA8_5, echA12, echA17; 3-hydroxyacyl-CoA dehydrogenase / enoyl-CoA hydratase / 3-hydroxybutyryl-CoA epimerase: fadB.
Step 7: (S)-3-Hydroxytetradecanoyl-CoA <=> 3-Oxotetradecanoyl-CoA. (S)-3-Hydroxytetradecanoyl-CoA + NAD+ <=> 3-Oxotetradecanoyl-CoA + NADH (R04739, EC 1.1.1.35). Catalysed by 3-hydroxyacyl-CoA dehydrogenase / enoyl-CoA hydratase / 3-hydroxybutyryl-CoA epimerase: fadB.
Step 8: 3-Oxotetradecanoyl-CoA <=> Lauroyl-CoA + Acetyl-CoA. Lauroyl-CoA + Acetyl-CoA <=> CoA + 3-Oxotetradecanoyl-CoA (R03858, EC 2.3.1.16). Catalysed by acetyl-CoA acyltransferase: JDM601_3396, fadA5, fadA6_1, JDM601_3842, fadA6_2, fadA6_3, ltp1, ltp1_1.
Step 9: Lauroyl-CoA => 2-trans-Dodecenoyl-CoA. Lauroyl-CoA + FAD <=> 2-trans-Dodecenoyl-CoA + FADH2 (R03857, EC 1.3.3.6, 1.3.8.7, 1.3.8.8). Catalysed by acyl-CoA oxidase: JDM601_1578; acyl-CoA dehydrogenase: fadE2_1, fadE1_1, fadE12_1, JDM601_0739, fadE25_2, fadE13, fadE23, fadE12_3, JDM601_4264; long-chain-acyl-CoA dehydrogenase: fadE20.
Step 10: 2-trans-Dodecenoyl-CoA <=> (S)-3-Hydroxydodecanoyl-CoA. (S)-3-Hydroxydodecanoyl-CoA <=> 2-trans-Dodecenoyl-CoA + H2O (R04170, EC 4.2.1.17). Catalysed by enoyl-CoA hydratase: echA8, echA8_5, echA12, echA17; 3-hydroxyacyl-CoA dehydrogenase / enoyl-CoA hydratase / 3-hydroxybutyryl-CoA epimerase: fadB.
Step 11: (S)-3-Hydroxydodecanoyl-CoA <=> 3-Oxododecanoyl-CoA. (S)-3-Hydroxydodecanoyl-CoA + NAD+ <=> 3-Oxododecanoyl-CoA + NADH + H+ (R04741, EC 1.1.1.35). Catalysed by 3-hydroxyacyl-CoA dehydrogenase / enoyl-CoA hydratase / 3-hydroxybutyryl-CoA epimerase: fadB.
Step 12: 3-Oxododecanoyl-CoA <=> Decanoyl-CoA + Acetyl-CoA. Decanoyl-CoA + Acetyl-CoA <=> CoA + 3-Oxododecanoyl-CoA (R04742, EC 2.3.1.16). Catalysed by acetyl-CoA acyltransferase: JDM601_3396, fadA5, fadA6_1, JDM601_3842, fadA6_2, fadA6_3, ltp1, ltp1_1.
Step 13: Decanoyl-CoA => trans-Dec-2-enoyl-CoA. Decanoyl-CoA + FAD <=> trans-Dec-2-enoyl-CoA + FADH2 (R04754, EC 1.3.3.6, 1.3.8.7, 1.3.8.8). Catalysed by acyl-CoA oxidase: JDM601_1578; acyl-CoA dehydrogenase: fadE2_1, fadE1_1, fadE12_1, JDM601_0739, fadE25_2, fadE13, fadE23, fadE12_3, JDM601_4264; long-chain-acyl-CoA dehydrogenase: fadE20.
Step 14: trans-Dec-2-enoyl-CoA <=> (S)-Hydroxydecanoyl-CoA. (S)-Hydroxydecanoyl-CoA <=> trans-Dec-2-enoyl-CoA + H2O (R04744, EC 4.2.1.17). Catalysed by enoyl-CoA hydratase: echA8, echA8_5, echA12, echA17; 3-hydroxyacyl-CoA dehydrogenase / enoyl-CoA hydratase / 3-hydroxybutyryl-CoA epimerase: fadB.
Step 15: (S)-Hydroxydecanoyl-CoA <=> 3-Oxodecanoyl-CoA. Reaction R04743. No gene is listed for this step.
Step 16: 3-Oxodecanoyl-CoA <=> Octanoyl-CoA + Acetyl-CoA. Octanoyl-CoA + Acetyl-CoA <=> CoA + 3-Oxodecanoyl-CoA (R03778, EC 2.3.1.16). Catalysed by acetyl-CoA acyltransferase: JDM601_3396, fadA5, fadA6_1, JDM601_3842, fadA6_2, fadA6_3, ltp1, ltp1_1.
Step 17: Octanoyl-CoA => trans-Oct-2-enoyl-CoA. Octanoyl-CoA + FAD <=> trans-Oct-2-enoyl-CoA + FADH2 (R03777, EC 1.3.3.6, 1.3.8.7, 1.3.8.8). Catalysed by acyl-CoA oxidase: JDM601_1578; acyl-CoA dehydrogenase: fadE2_1, fadE1_1, fadE12_1, JDM601_0739, fadE25_2, fadE13, fadE23, fadE12_3, JDM601_4264; long-chain-acyl-CoA dehydrogenase: fadE20.
Step 18: trans-Oct-2-enoyl-CoA <=> (S)-3-Hydroxyoctanoyl-CoA. (S)-3-Hydroxyoctanoyl-CoA <=> trans-Oct-2-enoyl-CoA + H2O (R04746, EC 4.2.1.17). Catalysed by enoyl-CoA hydratase: echA8, echA8_5, echA12, echA17; 3-hydroxyacyl-CoA dehydrogenase / enoyl-CoA hydratase / 3-hydroxybutyryl-CoA epimerase: fadB.
Step 19: (S)-3-Hydroxyoctanoyl-CoA <=> 3-Oxooctanoyl-CoA. (S)-3-Hydroxyoctanoyl-CoA + NAD+ <=> 3-Oxooctanoyl-CoA + NADH + H+ (R04745, EC 1.1.1.35). Catalysed by 3-hydroxyacyl-CoA dehydrogenase / enoyl-CoA hydratase / 3-hydroxybutyryl-CoA epimerase: fadB.
Step 20: 3-Oxooctanoyl-CoA <=> Hexanoyl-CoA + Acetyl-CoA. Hexanoyl-CoA + Acetyl-CoA <=> CoA + 3-Oxooctanoyl-CoA (R04747, EC 2.3.1.16). Catalysed by acetyl-CoA acyltransferase: JDM601_3396, fadA5, fadA6_1, JDM601_3842, fadA6_2, fadA6_3, ltp1, ltp1_1.
Step 21: Hexanoyl-CoA => trans-Hex-2-enoyl-CoA. Hexanoyl-CoA + FAD <=> trans-Hex-2-enoyl-CoA + FADH2 (R04751, EC 1.3.3.6, 1.3.8.7, 1.3.8.8). Catalysed by acyl-CoA oxidase: JDM601_1578; acyl-CoA dehydrogenase: fadE2_1, fadE1_1, fadE12_1, JDM601_0739, fadE25_2, fadE13, fadE23, fadE12_3, JDM601_4264; long-chain-acyl-CoA dehydrogenase: fadE20.
Step 22: trans-Hex-2-enoyl-CoA <=> (S)-Hydroxyhexanoyl-CoA. (S)-Hydroxyhexanoyl-CoA <=> trans-Hex-2-enoyl-CoA + H2O (R04749, EC 4.2.1.17). Catalysed by enoyl-CoA hydratase: echA8, echA8_5, echA12, echA17; 3-hydroxyacyl-CoA dehydrogenase / enoyl-CoA hydratase / 3-hydroxybutyryl-CoA epimerase: fadB.
Step 23: (S)-Hydroxyhexanoyl-CoA <=> 3-Oxohexanoyl-CoA. (S)-Hydroxyhexanoyl-CoA + NAD+ <=> 3-Oxohexanoyl-CoA + NADH + H+ (R04748, EC 1.1.1.35). Catalysed by 3-hydroxyacyl-CoA dehydrogenase / enoyl-CoA hydratase / 3-hydroxybutyryl-CoA epimerase: fadB.
Step 24: 3-Oxohexanoyl-CoA <=> Butanoyl-CoA + Acetyl-CoA. Acetyl-CoA + Butanoyl-CoA <=> CoA + 3-Oxohexanoyl-CoA (R01177, EC 2.3.1.16, 2.3.1.9). Catalysed by acetyl-CoA C-acetyltransferase: fadA2 (JDM601_0226), fadA (JDM601_0784), JDM601_0899, fadA3 (JDM601_1020), fadA4 (JDM601_1326), JDM601_1955, ltp1_1 (JDM601_3370), JDM601_3396, JDM601_3409, ltp1 (JDM601_3475), ltp3 (JDM601_3662), fadA5, fadA6_1, JDM601_3842; acetyl-CoA acyltransferase: JDM601_3396, fadA5, fadA6_1, JDM601_3842, fadA6_2, fadA6_3, ltp1, ltp1_1.
Step 25: Butanoyl-CoA <=> Crotonoyl-CoA. Butanoyl-CoA + FAD <=> FADH2 + Crotonoyl-CoA (R01175, EC 1.3.3.6, 1.3.8.7). Catalysed by acyl-CoA oxidase: JDM601_1578; acyl-CoA dehydrogenase: fadE2_1, fadE1_1, fadE12_1, JDM601_0739, fadE25_2, fadE13, fadE23, fadE12_3, JDM601_4264.
Step 26: Crotonoyl-CoA <=> (S)-3-Hydroxybutanoyl-CoA. (S)-3-Hydroxybutanoyl-CoA <=> Crotonoyl-CoA + H2O (R03026, EC 4.2.1.17). Catalysed by enoyl-CoA hydratase: echA8, echA8_5, echA12, echA17; 3-hydroxyacyl-CoA dehydrogenase / enoyl-CoA hydratase / 3-hydroxybutyryl-CoA epimerase: fadB.
Step 27: (S)-3-Hydroxybutanoyl-CoA <=> Acetoacetyl-CoA. (S)-3-Hydroxybutanoyl-CoA + NAD+ <=> Acetoacetyl-CoA + NADH + H+ (R01975, EC 1.1.1.35). Catalysed by 3-hydroxyacyl-CoA dehydrogenase / enoyl-CoA hydratase / 3-hydroxybutyryl-CoA epimerase: fadB.
Step 28: Acetoacetyl-CoA <=> Acetyl-CoA. 2 Acetyl-CoA <=> CoA + Acetoacetyl-CoA (R00238, EC 2.3.1.16, 2.3.1.9). Catalysed by acetyl-CoA C-acetyltransferase: fadA2, fadA, JDM601_0899, fadA3, fadA4, JDM601_1955, ltp1_1, JDM601_3396, JDM601_3409, ltp1, ltp3, fadA5, fadA6_1, JDM601_3842; acetyl-CoA acyltransferase: JDM601_3396, fadA5, fadA6_1, JDM601_3842, fadA6_2, fadA6_3, ltp1, ltp1_1.

## Fatty acid biosynthesis, initiation (module M00082, complete in this genome)
Step 1: Acetyl-CoA => Malonyl-CoA. ATP + Acetyl-CoA + HCO3- <=> ADP + Orthophosphate + Malonyl-CoA (R00742, EC 6.4.1.2). Catalysed by acetyl-CoA carboxylase biotin carboxyl carrier protein: JDM601_2934; acetyl-CoA/propionyl-CoA/long-chain acyl-CoA carboxylase, biotin carboxylase, biotin carboxyl carrier protein: accA3 (JDM601_3045); acetyl-CoA/propionyl-CoA carboxylase carboxyl transferase subunit: accD6 (JDM601_1648).
Step 2: Malonyl-CoA => Malonyl-[acyl-carrier protein]. Malonyl-CoA + Acyl-carrier protein <=> CoA + Malonyl-[acyl-carrier protein] (R01626, EC 2.3.1.39, 2.3.1.-). Catalysed by [acyl-carrier-protein] S-malonyltransferase: fabD (JDM601_1652); fatty acid synthase, bacteria type: fas.
Step 3: From the substrate of step 1: Acetyl-CoA => Acetyl-[acyl-carrier protein]. Acetyl-CoA + Acyl-carrier protein <=> CoA + Acetyl-[acyl-carrier protein] (R01624, EC 2.3.1.-). Catalysed by fatty acid synthase, bacteria type: fas.
Step 4: Acetyl-[acyl-carrier protein] + Malonyl-[acyl-carrier protein] => Acetoacetyl-[acp]. Reaction R04355 (fas), as in step 1 of module M00083.

## Further reactions
  (6Z,9Z,12Z,15Z,18Z,21Z)-Tetracosahexaenoyl-CoA => (2E,6Z,9Z,12Z,15Z,18Z,21Z)-Tetracosaheptaenoyl-CoA. (6Z,9Z,12Z,15Z,18Z,21Z)-Tetracosahexaenoyl-CoA + Oxygen <=> (2E,6Z,9Z,12Z,15Z,18Z,21Z)-Tetracosaheptaenoyl-CoA + Hydrogen peroxide (R07934, EC 1.3.3.6). Catalysed by acyl-CoA oxidase: JDM601_1578.
  (6Z,9Z,12Z,15Z,18Z)-Tetracosapentaenoyl-CoA => (2E,6Z,9Z,12Z,15Z,18Z)-Tetracosahexaenoyl-CoA. (6Z,9Z,12Z,15Z,18Z)-Tetracosapentaenoyl-CoA + Oxygen <=> (2E,6Z,9Z,12Z,15Z,18Z)-Tetracosahexaenoyl-CoA + Hydrogen peroxide (R07950, EC 1.3.3.6). Catalysed by acyl-CoA oxidase: JDM601_1578.
  Hexadecanoic acid => Palmitoyl-CoA. ATP + Hexadecanoic acid + CoA <=> AMP + Palmitoyl-CoA + Diphosphate (R01280, EC 6.2.1.3). Catalysed by long-chain-fatty-acid---CoA ligase: fadD15 (JDM601_1716), JDM601_3414, JDM601_3517, fadD4 (JDM601_3658), JDM601_3751, fadD4 (JDM601_3784), JDM601_3839.
  Hexadecanoyl-[acp] => 3-Oxostearoyl-[acp]. Hexadecanoyl-[acp] + Malonyl-[acyl-carrier protein] <=> 3-Oxostearoyl-[acp] + Acyl-carrier protein + CO2 (R07762, EC 2.3.1.-). Catalysed by fatty acid synthase, bacteria type: fas.
  3-Oxostearoyl-[acp] => (3R)-3-Hydroxyoctadecanoyl-[acyl-carrier protein]. 3-Oxostearoyl-[acp] + NADPH + H+ <=> (3R)-3-Hydroxyoctadecanoyl-[acyl-carrier protein] + NADP+ (R07763, EC 1.1.1.100, 2.3.1.-). Catalysed by 3-oxoacyl-[acyl-carrier protein] reductase: fabG, JDM601_3393, JDM601_3595, JDM601_3715, JDM601_3768, JDM601_4239; fatty acid synthase, bacteria type: fas.
  (3R)-3-Hydroxyoctadecanoyl-[acyl-carrier protein] => (2E)-Octadecenoyl-[acp]. (3R)-3-Hydroxyoctadecanoyl-[acyl-carrier protein] <=> (2E)-Octadecenoyl-[acp] + H2O (R07764, EC 2.3.1.-). Catalysed by fatty acid synthase, bacteria type: fas.
  (2E)-Octadecenoyl-[acp] => Octadecanoyl-[acyl-carrier protein]. (2E)-Octadecenoyl-[acp] + NADH + H+ <=> Octadecanoyl-[acyl-carrier protein] + NAD+ (R07765, EC 2.3.1.-). Catalysed by fatty acid synthase, bacteria type: fas.
  Links Octadecanoyl-[acyl-carrier protein] and Oleoyl-[acyl-carrier protein]. Octadecanoyl-[acyl-carrier protein] + 2 Reduced ferredoxin + Oxygen + 2 H+ <=> Oleoyl-[acyl-carrier protein] + 2 Oxidized ferredoxin + 2 H2O (R03370, EC 1.14.19.2). Catalysed by acyl-[acyl-carrier protein] desaturase: desA1_1 (JDM601_0873), desA1 (JDM601_3526); acyl-[acyl-carrier protein] desaturase: desA2 (JDM601_1040).
  Hexadecanoyl-[acp] => Palmitoyl-CoA. Hexadecanoyl-[acp] + CoA <=> Palmitoyl-CoA + Acyl-carrier protein (R10700, EC 2.3.1.-). Catalysed by fatty acid synthase, bacteria type: fas.
  Links Stearoyl-CoA and Oleoyl-CoA. Stearoyl-CoA + NADPH + H+ + Oxygen <=> Oleoyl-CoA + NADP+ + 2 H2O (R12048, EC 1.14.19.-). Catalysed by NADPH-dependent stearoyl-CoA 9-desaturase: desA3_2 (JDM601_0076), desA3_1 (JDM601_0861), desA3_2 (JDM601_1451), desA3_2 (JDM601_2874), desA3_1 (JDM601_2965); stearoyl-CoA 9-desaturase NADPH oxidoreductase: JDM601_0075, JDM601_2873, JDM601_2966.

## Modules complete in this genome
  beta-Oxidation, acyl-CoA synthesis (M00086)
  Fatty acid biosynthesis, initiation (M00082)
  Fatty acid biosynthesis, elongation (M00083)
  beta-Oxidation (M00087)
